851.301 (emmamglass/PATHGENN): Starch and sucrose metabolism
Organism: Fusobacterium nucleatum
9 reactions and 8 genes.
The model file names no subsystems; reactions are grouped by the subsystem or pathway that their identifiers have in BiGG, VMH, KEGG or MetaCyc, so a group may be only a fragment of its pathway.
Identifiers like fhw:RN87_09490 are KEGG genes, often of other species, which seem to stand in for this genome's matching genes.

reaction | equation | compartment | EC | gene rule | PMID
rxn28256_c: R06088 | Sucrose + H2O <=> ALPHA-D-GLUCOSE + FRUCTOSE | cytosol | 3.2.1.20, 3.2.1.26, 3.2.1.48 | fhw:RN87_09490 | -
rxn15075_c: Maltose-6'-phosphate 6-phosphoglucohydrolase | maltose-6-phosphate + H2O <=> ALPHA-D-GLUCOSE + 6-O-phosphonato-alpha-D-glucopyranose | cytosol | 3.2.1.122 | elp:P12B_c3817 | -
rxn15073_c: Alpha,Alpha-Trehalose-6-Phosphate Phosphoglucohydrolase | Trehalose 6-phosphate + H2O <=> ALPHA-D-GLUCOSE + 6-O-phosphonato-alpha-D-glucopyranose | cytosol | 3.2.1.122 | elp:P12B_c3817 | -
rxn19776_c: Adenosine Diphosphate Glucose Pyrophosphorylase | ATP + Glucose-1-phosphate => ADPglucose + PPi | cytosol | 2.7.7.27 | fhw:RN87_07535 or fnu:FN0855 | -
rxn15604_c: R06212 | Sucrose + Protein N-pros-phosphohistidine <=> 6-Phosphosucrose + Protein histidine | cytosol | 2.7.1.69 | fhw:RN87_09485 | -
rxn30018_c: Beta-Fructofuranosidase | 6-Phosphosucrose + H2O <=> D-glucose-6-phosphate + D-Fructose | cytosol | 3.2.1.26 | fhw:RN87_09490 | -
rxn11965_c: rxn11965 | TRHL + Protein N-pros-phosphohistidine <=> Trehalose 6-phosphate + Protein histidine | cytosol | 2.7.1.69 | fnu:FN0915 | -
rxn15449_c: Protein-N(pai)-phosphohistidine:sugar N(pai)-phosphotransferase | Maltose + Protein N-pros-phosphohistidine <=> maltose-6-phosphate + Protein histidine | cytosol | 2.7.1.69 | fnu:FN0915 | -
rxn31426_c: 1,4-alpha-D-Glucan:orthophosphate alpha-D-glucosyltransferase | Amylose + Glucose-1-phosphate <=> Starch + Phosphate | cytosol | 2.4.1.1 | fhw:RN87_07555 or fhw:RN87_07550 | -